KBase model GCF_000092045.1: Vitamin B6 metabolism
Organism: Rhizobium etli CFN 42
11 reactions and 8 genes.
The model file names no subsystems; reactions are grouped by the subsystem or pathway that their identifiers have in BiGG, VMH, KEGG or MetaCyc, so a group may be only a fragment of its pathway.

reaction | equation | compartment | EC | gene rule | PMID
rxn04070_c0: pyridoxine 5'-phosphate synthase | 1-deoxy-D-xylulose5-phosphate + 3-Amino-2-oxopropyl phosphate → 2 H2O + Phosphate + H+ + Pyridoxine phosphate | cytosol | 2.6.99.2 | RHE_RS14170 | -
rxn01396_c0: ATP:pyridoxine 5'-phosphotransferase | ATP + Pyridoxol ⇌ ADP + H+ + Pyridoxine phosphate | cytosol | 2.7.1.-, 2.7.1.35 | RHE_RS20980 | -
rxn00209_c0: Pyridoxine 5-phosphate:oxygen oxidoreductase (deaminating) | O2 + Pyridoxine phosphate → Pyridoxal phosphate + H2O2 | cytosol | 1.4.3.5 | RHE_RS26455 and RHE_RS04745 | -
rxn00124_c0: ATP:pyridoxal 5'-phosphotransferase | ATP + Pyridoxal ⇌ ADP + Pyridoxal phosphate + H+ | cytosol | 2.7.1.35 | RHE_RS20980 | -
rxn01331_c0: D-erythrose 4-phosphate:NAD+ oxidoreductase | H2O + NAD + D-Erythrose4-phosphate → NADH + 2 H+ + 4-Phosphoerythronate | cytosol | 1.2.1.72 | RHE_RS17870 | -
rxn03951_c0: NAD-dependent threonine 4-phosphate dehydrogenase | NAD + 4-(Phosphonooxy)-threonine ⇌ NADH + H+ + 2-Amino-3-oxo-4-phosphonooxybutyrate | cytosol | 1.1.1.262 | RHE_RS07400 | -
rxn03446_c0: O-Phospho-4-hydroxy-L-threonine phospho-lyase (adding water) | H2O + 4-(Phosphonooxy)-threonine → Phosphate + 4-Hydroxy-L-threonine | cytosol | 4.2.3.1 | RHE_RS04950 | -
rxn01807_c0: ATP:pyridoxal 5'-phosphotransferase | ATP + PM ⇌ ADP + H+ + Pyridoxamine phosphate | cytosol | 2.7.1.35 | RHE_RS20980 | -
rxn00208_c0: Pyridoxamine-5'-phosphate:oxygen oxidoreductase (deaminating) | H2O + O2 + Pyridoxamine phosphate → NH3 + Pyridoxal phosphate + H2O2 | cytosol | 1.4.3.5 | RHE_RS26455 and RHE_RS04745 | -
rxn03445_c0: O-Phospho-4-hydroxy-L-threonine:2-oxoglutarate aminotransferase | 2-Oxoglutarate + 4-(Phosphonooxy)-threonine ⇌ L-Glutamate + 2-Oxo-3-hydroxy-4-phosphobutanoate | cytosol | 2.6.1.52 | RHE_RS17655 | -
rxn05144_c0: Pyridoxal 5-phosphate synthase | L-Glutamine + Glyceraldehyde3-phosphate + D-Ribulose5-phosphate → 3 H2O + Phosphate + Pyridoxal phosphate + L-Glutamate + H+ | cytosol | - | - | -